# Cardiolipin Biosynthesis CL(22:5(7Z,10Z,13Z,16Z,19Z)/18:0/18:0/18:4(6Z,9Z,12Z,15Z)) (SMP0695759)

Organism: Rattus norvegicus
Category: Metabolite Pathway / Metabolic
Propagated by homology from SMP0239

## Description
Cardiolipin (CL) is an important component of the inner mitochondrial membrane where it constitutes about 20% of the total lipid composition. It is essential for the optimal function of numerous enzymes that are involved in mitochondrial energy metabolism (Wikipedia). Cardiolipin biosynthesis occurs mainly in the mitochondria, but there also exists an alternative synthesis route for CDP-diacylglycerol that takes place in the endoplasmic reticulum. This second route may supplement this pathway. All membrane-localized enzymes are coloured dark green in the image. First, dihydroxyacetone phosphate (or glycerone phosphate) from glycolysis is used by the cytosolic enzyme glycerol-3-phosphate dehydrogenase [NAD(+)] to synthesize sn-glycerol 3-phosphate. Second, the mitochondrial outer membrane enzyme glycerol-3-phosphate acyltransferase esterifies an acyl-group to the sn-1 position of sn-glycerol 3-phosphate to form 1-acyl-sn-glycerol 3-phosphate (lysophosphatidic acid or LPA). Third, the enzyme 1-acyl-sn-glycerol-3-phosphate acyltransferase converts LPA into phosphatidic acid (PA or 1,2-diacyl-sn-glycerol 3-phosphate) by esterifying an acyl-group to the sn-2 position of the glycerol backbone. PA is then transferred to the inner mitochondrial membrane to continue cardiolipin synthesis. Fourth, magnesium-dependent phosphatidate cytidylyltransferase catalyzes the conversion of PA into CDP-diacylglycerol. Fifth, CDP-diacylglycerol--glycerol-3-phosphate 3-phosphatidyltransferase synthesizes phosphatidylglycerophosphate (PGP). Sixth, phosphatidylglycerophosphatase and protein-tyrosine phosphatase dephosphorylates PGP to form phosphatidylglycerol (PG). Last, cardiolipin synthase catalyzes the synthesis of cardiolipin by transferring a phosphatidyl group from a second CDP-diacylglycerol to PG. It requires a divalent metal cation cofactor.

## References
PMID 15057822, PMID 22673903, PMID 15489334, PMID 15632090